One subsystem of NT5013 (franciscozorrilla/melanie_screen_GEMs), a genome-scale metabolic model of an organism or community that the file does not name: 15 reactions and 24 genes.
The model file names no subsystems; reactions are grouped by the subsystem or pathway that their identifiers have in BiGG, VMH, KEGG or MetaCyc, so a group may be only a fragment of its pathway.

1. Enolase, EC 4.2.1.11
   D-Glycerate 2-phosphate <-> H2O + Phosphoenolpyruvate  (cytosol)
   Genes: NZ_CABKNR010000013_1_222

2. Pyruvate kinase, EC 2.7.1.40
   ADP + H+ + Phosphoenolpyruvate -> ATP + Pyruvate  (cytosol)
   Genes: NZ_CABKNR010000011_1_647

3. Hexokinase (D-glucose:ATP), EC 2.7.1.2
   ATP + D-Glucose -> ADP + D-Glucose 6-phosphate + H+  (cytosol)
   Genes: NZ_CABKNR010000011_1_957

4. Glucose-6-phosphate isomerase, EC 5.3.1.9
   D-Glucose 6-phosphate <-> D-Fructose 6-phosphate  (cytosol)
   Genes: NZ_CABKNR010000010_1_26

5. Phosphofructokinase, EC 2.7.1.11
   ATP + D-Fructose 6-phosphate -> ADP + D-Fructose 1,6-bisphosphate + H+  (cytosol)
   Genes: NZ_CABKNR010000011_1_951 or NZ_CABKNR010000016_1_239

6. Fructose-bisphosphate aldolase, EC 4.1.2.13
   D-Fructose 1,6-bisphosphate <-> Dihydroxyacetone phosphate + Glyceraldehyde 3-phosphate  (cytosol)
   Genes: NZ_CABKNR010000011_1_1080

7. Triose-phosphate isomerase, EC 5.3.1.1
   Dihydroxyacetone phosphate <-> Glyceraldehyde 3-phosphate  (cytosol)
   Genes: NZ_CABKNR010000011_1_211

8. Glyceraldehyde-3-phosphate dehydrogenase, EC 1.2.1.59
   Glyceraldehyde 3-phosphate + Nicotinamide adenine dinucleotide + Phosphate <-> 3-Phospho-D-glyceroyl phosphate + H+ + Nicotinamide adenine dinucleotide - reduced  (cytosol)
   Genes: NZ_CABKNR010000011_1_213

9. Phosphoglycerate kinase, EC 2.7.2.3
   3-Phospho-D-glycerate + ATP <-> 3-Phospho-D-glyceroyl phosphate + ADP  (cytosol)
   Genes: NZ_CABKNR010000011_1_212

10. Phosphoglycerate mutase, EC 5.4.2.12
   D-Glycerate 2-phosphate <-> 3-Phospho-D-glycerate  (cytosol)
   Genes: NZ_CABKNR010000011_1_1038 or NZ_CABKNR010000011_1_203 or NZ_CABKNR010000011_1_779 or NZ_CABKNR010000012_1_10 or NZ_CABKNR010000016_1_343

11. 1,4-alpha-glucan branching enzyme (glycogen -> bglycogen), EC 2.4.1.18
   Glycogen -> Branching glycogen  (cytosol)
   Genes: NZ_CABKNR010000010_1_51

12. Glycogen phosphorylase, EC 2.4.1.1
   Branching glycogen + Phosphate -> D-Glucose 1-phosphate  (cytosol)
   Genes: NZ_CABKNR010000014_1_82 or NZ_CABKNR010000016_1_202

13. Glucose-1-phosphate adenylyltransferase, EC 2.7.7.27
   ATP + D-Glucose 1-phosphate + H+ -> ADPglucose + Diphosphate  (cytosol)
   Genes: NZ_CABKNR010000011_1_772 or NZ_CABKNR010000015_1_109 or NZ_CABKNR010000015_1_110

14. Glycogen synthase (ADPGlc), EC 2.4.1.21
   ADPglucose -> ADP + Glycogen + H+  (cytosol)
   Genes: NZ_CABKNR010000011_1_767 or NZ_CABKNR010000016_1_100

15. Glycogen phosphorylase
   Glycogen + Phosphate -> D-Glucose 1-phosphate  (cytosol)
   Genes: NZ_CABKNR010000010_1_51 or NZ_CABKNR010000011_1_990 or NZ_CABKNR010000014_1_82 or NZ_CABKNR010000016_1_202

Subsystem: Glycolysis / Gluconeogenesis